One subsystem of Path2Models BMID000000140466, a genome-scale metabolic model of Macaca mulatta: 6 reactions and 6 genes.
The model assigns no subsystems; reactions are grouped by the KEGG pathway of their KEGG reaction, so a group may be only a fragment of its pathway. Arrows are two-way because the pipeline did not curate directions.

reaction | equation | compartment | EC | gene rule | PMID
trans-3-Chloro-2-propene-1-ol:NAD+ oxidoreductase | H(+) + NADH(2-) + trans-3-Chloroallyl aldehyde ⇌ 3-chloroprop-2-en-1-ol + NAD(+) | intracellular | 1.1.1.1 | LOC697703 or ADH5 | -
cis-3-chloro-2-propene-1-ol:NAD+ oxidoreductase | H(+) + NADH(2-) + cis-3-Chloroallyl aldehyde ⇌ cis-3-chloroprop-2-en-1-ol + NAD(+) | intracellular | 1.1.1.1 | LOC697703 or ADH5 | -
Chloroacetaldehyde:NAD+ oxidoreductase | 2 H(+) + NADH(2-) + chloroacetate ⇌ chloroacetaldehyde + H2O + NAD(+) | intracellular | 1.2.1.-, 1.2.1.3 | ALDH3A2 or ALDH2 or ALDH1B1 | -
R05237 | H2O + trans-3-Chloroallyl aldehyde ⇌ 2 H(+) + 3-chloroacrylate | intracellular | 1.2.1.3 | ALDH3A2 or ALDH2 or ALDH1B1 | -
R05238 | H2O + cis-3-Chloroallyl aldehyde ⇌ 2 H(+) + cis-3-Chloroacrylic acid | intracellular | 1.2.1.3 | ALDH3A2 or ALDH2 or ALDH1B1 | -
ethylene oxide hydrolase | H2O + oxirane ⇌ ethylene glycol | intracellular | 3.3.2.10 | EPHX2 | -

Subsystem: Chloroalkane and chloroalkene degradation